One subsystem of AGORA2 Helicobacter pylori SouthAfrica7, a genome-scale metabolic model of Helicobacter pylori SouthAfrica7, version 2.01: 5 reactions and 7 genes.
Reactions are grouped by the subsystem they have in other AGORA2 strains.

1. S-Alkyl-L-cysteine S-oxide alkyl-sulfenate-lyase
   S-Alkyl-L-cysteine S-oxide <-> 2-aminoacrylic acid + Alkyl sulfenate  (cytoplasm)
   Genes: WP_001242842.1

2. thiol-containing-reductant:hydroperoxide oxidoreductase
   2 Aryl thiol + Hydroperoxide <-> Water + alcohol + Oxidized thiol-containing reductant (R-S-S-R)  (cytoplasm)
   Genes: WP_000412959.1

3. 2-mercaptoethanesulfonate,acetoacetate:NADP+ oxidoreductase
   Acetoacetate + Coenzyme M + Nicotinamide adenine dinucleotide phosphate <-> Carbon dioxide + Nicotinamide adenine dinucleotide phosphate - reduced + 2-(2-Oxopropylthio)ethanesulfonate  (cytoplasm)
   Genes: WP_000564447.1

4. Thioredoxin reductase (EC 1.8.1.9)
   proton + Nicotinamide adenine dinucleotide phosphate - reduced + Oxidized thioredoxin <-> Nicotinamide adenine dinucleotide phosphate + Reduced thioredoxin  (cytoplasm)
   Genes: HPSA_RS03840

5. Thiosulfate thiol sulfurtransferase
   2 Reduced glutathione + thiosulfate(2-) <-> Oxidized glutathione + Hydrogen sulfide + Sulfite  (cytoplasm)
   Genes: WP_001147584.1 or HPSA_RS04890 or HPSA_RS01095

Subsystem: Sulfur metabolism